A KEGG organism pathway
Organism: Burkholderia cepacia GG4 (Prokaryotes > Bacteria > Betaproteobacteria > Burkholderia)
Projected from a reference pathway through KEGG orthologs, so not all of it need apply to this organism.

[Reaction sequence 1]
Step 1: Catechol => 2-Hydroxymuconate semialdehyde. Catechol + Oxygen <=> 2-Hydroxymuconate semialdehyde (R00816, EC 1.13.11.2). Catalysed by catechol 2,3-dioxygenase: GEM_5406.
Step 2: 2-Hydroxymuconate semialdehyde => 2-Hydroxymuconate. 2-Hydroxymuconate semialdehyde + NAD+ + H2O <=> 2-Hydroxymuconate + NADH + H+ (R02762, EC 1.2.1.85). Catalysed by aminomuconate-semialdehyde/2-hydroxymuconate-6-semialdehyde dehydrogenase: GEM_5404.
Step 3: 2-Hydroxymuconate <=> gamma-Oxalocrotonate (R03966, EC 5.3.2.6). Catalysed by 4-oxalocrotonate tautomerase: GEM_3795, GEM_4653, GEM_4897, GEM_5399, GEM_5805.
Step 4: gamma-Oxalocrotonate => 2-Hydroxy-2,4-pentadienoate. gamma-Oxalocrotonate <=> 2-Hydroxy-2,4-pentadienoate + CO2 (R02602, EC 4.1.1.77). Catalysed by 2-oxo-3-hexenedioate decarboxylase: GEM_5400.
* Alternative to steps 2-4: 2-Hydroxymuconate semialdehyde => 2-Hydroxy-2,4-pentadienoate. 2-Hydroxy-2,4-pentadienoate + Formate <=> 2-Hydroxymuconate semialdehyde + H2O (R02604, EC 3.7.1.9). Catalysed by 2-hydroxymuconate-semialdehyde hydrolase: GEM_5398.
Step 5: 2-Hydroxy-2,4-pentadienoate => 4-Hydroxy-2-oxopentanoate. 2-Hydroxy-2,4-pentadienoate + H2O <=> 4-Hydroxy-2-oxopentanoate (R02601, EC 4.2.1.80). Catalysed by 2-oxopent-4-enoate/cis-2-oxohex-4-enoate hydratase: GEM_4111, GEM_5403.
Step 6: 4-Hydroxy-2-oxopentanoate => Pyruvate + Acetaldehyde. Acetaldehyde + Pyruvate <=> 4-Hydroxy-2-oxopentanoate (R00750, EC 4.1.3.39). Catalysed by 4-hydroxy-2-oxovalerate/4-hydroxy-2-oxohexanoate aldolase: GEM_4109, GEM_5401.
Step 7: Acetaldehyde <=> Acetyl-CoA. Acetaldehyde + CoA + NAD+ <=> Acetyl-CoA + NADH + H+ (R00228, EC 1.2.1.10). Catalysed by acetaldehyde/propanal dehydrogenase: GEM_4110, GEM_5402.
Step 8: New starting compound: 4-Methylcatechol => 2-Hydroxy-5-methyl-cis,cis-muconic semialdehyde. 4-Methylcatechol + Oxygen <=> 2-Hydroxy-5-methyl-cis,cis-muconic semialdehyde (R05295, EC 1.13.11.2). Catalysed by catechol 2,3-dioxygenase: GEM_5406.
Step 9: 2-Hydroxy-5-methyl-cis,cis-muconic semialdehyde => 2-Hydroxy-5-methyl-cis,cis-muconate. 2-Hydroxy-5-methyl-cis,cis-muconic semialdehyde + NAD+ + H2O <=> 2-Hydroxy-5-methyl-cis,cis-muconate + NADH + H+ (R05353, EC 1.2.1.85). Catalysed by aminomuconate-semialdehyde/2-hydroxymuconate-6-semialdehyde dehydrogenase: GEM_5404.
Step 10: 2-Hydroxy-5-methyl-cis,cis-muconate <=> 2-Oxo-5-methyl-cis-muconate (R05389, EC 5.3.2.6). Catalysed by 4-oxalocrotonate tautomerase: GEM_3795, GEM_4653, GEM_4897, GEM_5399, GEM_5805.
Step 11: 2-Oxo-5-methyl-cis-muconate => 2-Hydroxy-cis-hex-2,4-dienoate. 2-Oxo-5-methyl-cis-muconate <=> 2-Hydroxy-cis-hex-2,4-dienoate + CO2 (R05374, EC 4.1.1.77). Catalysed by 2-oxo-3-hexenedioate decarboxylase: GEM_5400.
* Alternative to steps 9-11: 2-Hydroxy-5-methyl-cis,cis-muconic semialdehyde => 2-Hydroxy-cis-hex-2,4-dienoate. 2-Hydroxy-5-methyl-cis,cis-muconic semialdehyde + H2O <=> Formate + 2-Hydroxy-cis-hex-2,4-dienoate (R05865, EC 3.7.1.9). Catalysed by 2-hydroxymuconate-semialdehyde hydrolase: GEM_5398.
Step 12: 2-Hydroxy-cis-hex-2,4-dienoate => 4-Hydroxy-2-oxohexanoic acid. 2-Hydroxy-cis-hex-2,4-dienoate + H2O <=> 4-Hydroxy-2-oxohexanoic acid (R05864, EC 4.2.1.132). Catalysed by 2-oxopent-4-enoate/cis-2-oxohex-4-enoate hydratase: GEM_4111, GEM_5403.
Step 13: 4-Hydroxy-2-oxohexanoic acid => Pyruvate + Propanal. Propanal + Pyruvate <=> 4-Hydroxy-2-oxohexanoic acid (R05298, EC 4.1.3.43). Catalysed by 4-hydroxy-2-oxovalerate/4-hydroxy-2-oxohexanoate aldolase: GEM_4109, GEM_5401.
Step 14: Propanal => Propanoyl-CoA. Propanal + NAD+ + CoA <=> Propanoyl-CoA + NADH + H+ (R09097, EC 1.2.1.87). Catalysed by acetaldehyde/propanal dehydrogenase: GEM_4110, GEM_5402.

[Reaction sequence 2]
Step 1: Catechol => cis,cis-Muconate. Catechol + Oxygen <=> cis,cis-Muconate (R00817, EC 1.13.11.1). Catalysed by catechol 1,2-dioxygenase: GEM_4994.
Step 2: cis,cis-Muconate <=> (S)-5-Oxo-2,5-dihydrofuran-2-acetate (R06989, EC 5.5.1.1). Catalysed by muconate cycloisomerase: GEM_4993.
Step 3: (S)-5-Oxo-2,5-dihydrofuran-2-acetate <=> 2-Oxo-2,3-dihydrofuran-5-acetate (R06990, EC 5.3.3.4). Catalysed by muconolactone D-isomerase: GEM_4995.
Step 4: 2-Oxo-2,3-dihydrofuran-5-acetate => 3-Oxoadipate. 2-Oxo-2,3-dihydrofuran-5-acetate + H2O <=> 3-Oxoadipate (R02991, EC 3.1.1.24). Catalysed by 3-oxoadipate enol-lactonase: GEM_5525.

[Reaction sequence 3]
Step 1: Benzene => Phenol. Benzene + Oxygen + NADH + H+ <=> Phenol + NAD+ + H2O (R10042, EC 1.14.13.244). Catalysed by phenol/toluene 2-monooxygenase (NADH) P3/A3: GEM_5410; phenol/toluene 2-monooxygenase (NADH) P1/A1: GEM_5412; phenol/toluene 2-monooxygenase (NADH) P2/A2: GEM_5411; phenol/toluene 2-monooxygenase (NADH) P4/A4: GEM_5409; phenol/toluene 2-monooxygenase (NADH) P5/A5: GEM_5408; phenol/toluene 2-monooxygenase (NADH) P0/A0: GEM_5413.
Step 2: Phenol => Catechol. Phenol + Oxygen + NADH + H+ <=> Catechol + NAD+ + H2O (R10043, EC 1.14.13.244). Catalysed by phenol/toluene 2-monooxygenase (NADH) P3/A3: GEM_5410; phenol/toluene 2-monooxygenase (NADH) P1/A1: GEM_5412; phenol/toluene 2-monooxygenase (NADH) P2/A2: GEM_5411; phenol/toluene 2-monooxygenase (NADH) P4/A4: GEM_5409; phenol/toluene 2-monooxygenase (NADH) P5/A5: GEM_5408; phenol/toluene 2-monooxygenase (NADH) P0/A0: GEM_5413.

[Further reactions]
* Cyclohexane-1-carboxylate => trans-4-Hydroxycyclohexanecarboxylate. Cyclohexane-1-carboxylate + 2 Reduced ferredoxin + Oxygen + 2 H+ <=> trans-4-Hydroxycyclohexanecarboxylate + 2 Oxidized ferredoxin + H2O (R13327, EC 1.14.15.40). Catalysed by 3-phenylpropionate/trans-cinnamate dioxygenase ferredoxin reductase component: GEM_3775; ferredoxin, 2Fe-2S: GEM_1307.
* Benzene-1,2,4-triol => 3-Hydroxy-cis,cis-muconate. Benzene-1,2,4-triol + Oxygen <=> 3-Hydroxy-cis,cis-muconate (R04061, EC 1.13.11.37). Catalysed by hydroxyquinol 1,2-dioxygenase: GEM_5252.
* 2-Maleylacetate => 3-Oxoadipate. 3-Oxoadipate + NAD+ <=> 2-Maleylacetate + NADH + H+ (R02988, EC 1.3.1.32). Catalysed by maleylacetate reductase: GEM_4965, GEM_5253.
* 3-Oxoadipate => 3-Oxoadipyl-CoA. Succinyl-CoA + 3-Oxoadipate <=> Succinate + 3-Oxoadipyl-CoA (R02990, EC 2.8.3.6). Catalysed by 3-oxoadipate CoA-transferase, alpha subunit: GEM_5528; 3-oxoadipate CoA-transferase, beta subunit: GEM_5527.
* 3-Oxoadipyl-CoA => Succinyl-CoA + Acetyl-CoA. Succinyl-CoA + Acetyl-CoA <=> CoA + 3-Oxoadipyl-CoA (R00829, EC 2.3.1.16, 2.3.1.174). Catalysed by acetyl-CoA acyltransferase: GEM_0722, GEM_1523, GEM_4087, GEM_4093, GEM_4665; 3-oxoadipyl-CoA thiolase: GEM_2982, GEM_5841.
* 2-Maleylacetate => 3-Oxoadipate. 3-Oxoadipate + NADP+ <=> 2-Maleylacetate + NADPH + H+ (R02989, EC 1.3.1.32). Catalysed by maleylacetate reductase: GEM_4965, GEM_5253.
* 3,4-Dihydroxybenzoate => 3-Carboxy-cis,cis-muconate. 3,4-Dihydroxybenzoate + Oxygen <=> 3-Carboxy-cis,cis-muconate (R01631, EC 1.13.11.3). Catalysed by protocatechuate 3,4-dioxygenase, alpha subunit: GEM_4446; protocatechuate 3,4-dioxygenase, beta subunit: GEM_4445.
* 3-Carboxy-cis,cis-muconate => 2-Carboxy-2,5-dihydro-5-oxofuran-2-acetate. 2-Carboxy-2,5-dihydro-5-oxofuran-2-acetate <=> 3-Carboxy-cis,cis-muconate (R03307, EC 5.5.1.2). Catalysed by 3-carboxy-cis,cis-muconate cycloisomerase: GEM_5526.
* 2-Carboxy-2,5-dihydro-5-oxofuran-2-acetate <=> 2-Oxo-2,3-dihydrofuran-5-acetate. 2-Carboxy-2,5-dihydro-5-oxofuran-2-acetate <=> 2-Oxo-2,3-dihydrofuran-5-acetate + CO2 (R03470, EC 4.1.1.44). Catalysed by 4-carboxymuconolactone decarboxylase: GEM_1581, GEM_3322, GEM_4533, GEM_5098, GEM_5524.
* 4-Hydroxybenzoate <=> 3,4-Dihydroxybenzoate. 4-Hydroxybenzoate + Oxygen + NADPH + H+ <=> 3,4-Dihydroxybenzoate + NADP+ + H2O (R01298, EC 1.14.13.2). Catalysed by p-hydroxybenzoate 3-monooxygenase: GEM_5529.
* Pimeloyl-CoA => 6-Carboxyhex-2-enoyl-CoA. Pimeloyl-CoA + NAD+ <=> 6-Carboxyhex-2-enoyl-CoA + NADH + H+ (R05311, EC 1.3.1.62). Catalysed by pimeloyl-CoA dehydrogenase large subunit: GEM_1179; pimeloyl-CoA dehydrogenase small subunit: GEM_0557, GEM_1180.
* 3-Hydroxypimeloyl-CoA => 3-Oxopimeloyl-CoA. 3-Hydroxypimeloyl-CoA + NAD+ <=> 3-Oxopimeloyl-CoA + NADH + H+ (R05305, EC 1.1.1.35). Catalysed by 3-hydroxyacyl-CoA dehydrogenase / enoyl-CoA hydratase / 3-hydroxybutyryl-CoA epimerase / enoyl-CoA isomerase: GEM_4690; 3-hydroxyacyl-CoA dehydrogenase: GEM_0555, GEM_0721, GEM_1521.
* 3-Oxopimeloyl-CoA => Glutaryl-CoA. 3-Oxopimeloyl-CoA + CoA <=> Glutaryl-CoA + Acetyl-CoA (R05586, EC 2.3.1.16). Catalysed by acetyl-CoA acyltransferase: GEM_0722, GEM_1523, GEM_4087, GEM_4093, GEM_4665.
* Glutaryl-CoA => Crotonoyl-CoA. Glutaryl-CoA + Electron-transferring flavoprotein <=> Crotonoyl-CoA + Reduced electron-transferring flavoprotein + CO2 (R02488, EC 1.3.8.6). Catalysed by glutaryl-CoA dehydrogenase: GEM_2715.
* Crotonoyl-CoA => (S)-3-Hydroxybutanoyl-CoA. (S)-3-Hydroxybutanoyl-CoA <=> Crotonoyl-CoA + H2O (R03026, EC 4.2.1.17). Catalysed by enoyl-CoA hydratase: GEM_2980; 3-hydroxyacyl-CoA dehydrogenase / enoyl-CoA hydratase / 3-hydroxybutyryl-CoA epimerase / enoyl-CoA isomerase: GEM_4690.
* (S)-3-Hydroxybutanoyl-CoA => Acetoacetyl-CoA. (S)-3-Hydroxybutanoyl-CoA + NADP+ <=> Acetoacetyl-CoA + NADPH + H+ (R01976, EC 1.1.1.157). Catalysed by 3-hydroxybutyryl-CoA dehydrogenase: GEM_3929.
* Acetoacetyl-CoA => Acetyl-CoA. 2 Acetyl-CoA <=> CoA + Acetoacetyl-CoA (R00238, EC 2.3.1.16, 2.3.1.9). Catalysed by acetyl-CoA C-acetyltransferase: GEM_1523, GEM_4087, GEM_4093, GEM_4665, GEM_0669, GEM_1636; acetyl-CoA acyltransferase: GEM_0722, GEM_1523, GEM_4087, GEM_4093, GEM_4665.
* 3-Hydroxybenzoate => 2,5-Dihydroxybenzoate. 3-Hydroxybenzoate + Oxygen + NADH + H+ <=> 2,5-Dihydroxybenzoate + NAD+ + H2O (R02589, EC 1.14.13.24). Catalysed by 3-hydroxybenzoate 6-monooxygenase: GEM_4469.
* 3-Sulfocatechol => 2-Hydroxymuconate. 3-Sulfocatechol + Oxygen + H2O <=> 2-Hydroxymuconate + Sulfite (R07795, EC 1.13.11.2). Catalysed by catechol 2,3-dioxygenase: GEM_5406.

Name of this pathway: Benzoate degradation - Burkholderia cepacia GG4
KEGG pathway bct00362
Class: Metabolism > Xenobiotics biodegradation and metabolism

[Modules complete in this genome]
* Benzene degradation, benzene => catechol (M00548)
* Catechol ortho-cleavage, catechol => 3-oxoadipate (M00568)
* Catechol meta-cleavage, catechol => acetyl-CoA / 4-methylcatechol => propanoyl-CoA (M00569)
